One subsystem of AGORA2 Bacteroides vulgatus dnLKV7, a genome-scale metabolic model of Bacteroides vulgatus dnLKV7, version 2.01: 4 reactions and 5 genes.

- Adenine + 5-Phospho-alpha-D-ribose 1-diphosphate => AMP + Diphosphate in the cytosol. Adenine Phosphoribosyltransferase (EC 2.4.2.7, 2.4.2.8), encoded by WP_016271057.1 or C800_RS07085.
- Guanine + 5-Phospho-alpha-D-ribose 1-diphosphate => GMP + Diphosphate in the cytosol. Guanine Phosphoribosyltransferase (EC 2.4.2.22, 2.4.2.7, 2.4.2.8), encoded by C800_RS14270.
- Hypoxanthine + 5-Phospho-alpha-D-ribose 1-diphosphate => IMP + Diphosphate in the cytosol. Hypoxanthine Phosphoribosyltransferase (Hypoxanthine) (EC 2.4.2.8), encoded by C800_RS14270.
- 5-Phospho-alpha-D-ribose 1-diphosphate + uracil => Diphosphate + UMP in the cytosol. uracil phosphoribosyltransferase (EC 2.4.2.9), encoded by unknown gene and (C800_RS05865 or WP_005850404.1).

Genes: WP_016271057.1, C800_RS07085, C800_RS14270, C800_RS05865, WP_005850404.1

Subsystem: Nucleotide salvage pathway